SRR9205666.asm1 (Gibbons-Lab/2021_microbiome_course_data): Sterol Biosynthesis
Organism: an organism or community that the file does not name
4 reactions and 1 gene.
The model file names no subsystems; reactions are grouped by the subsystem or pathway that their identifiers have in BiGG, VMH, KEGG or MetaCyc, so a group may be only a fragment of its pathway.

1. Hydroxymethylglutaryl CoA reductase (HMGCOAR), EC 1.1.1.34
   CoA + R Mevalonate + 2 NADP+ <=> 2 H+ + Hydroxymethylglutaryl CoA + 2 NADPH  (cytosol)
   MetaNetX MNXR100659

2. Mevalonate kinase  atp (MEVK1), EC 2.7.1.36
   ATP + R Mevalonate => R 5 Phosphomevalonate + ADP + H+  (cytosol)
   Genes: k141_26_9
   Rhea 17065, 17066; KEGG R02245; MetaNetX MNXR101495

3. Phosphomevalonate kinase (PMEVK), EC 2.7.4.2
   R 5 Phosphomevalonate + ATP => R 5 Diphosphomevalonate + ADP  (cytosol)
   Rhea 16341, 16342; KEGG R03245; MetaNetX MNXR103043

4. Diphosphomevalonate decarboxylase (DPMVD), EC 4.1.1.33
   R 5 Diphosphomevalonate + ATP => ADP + CO2 + Isopentenyl diphosphate + Phosphate  (cytosol)
   Rhea 23732, 23733; KEGG R01121; MetaNetX MNXR97776